Organism: Saccharomyces cerevisiae
Category: Metabolite Pathway / Metabolic

Description
The biosynthesis of cardiolipin (CL) begins in the endoplasmic reticulum. Glycerone phosphate interacts with an NADPH resulting in the release of NADP and glycerol 3-phosphate. Glycerol 3-phosphate reacts with glycerol-3-phosphate O-acyltransferase resulting in the release of 1-acyl-sn-glycerol 3-phosphate (lysophosphatidic acid or LysoPA). The resulting compound reacts with an acyl-CoA via lysophosphatidate acyltransferase, resulting in the release of a phosphatidic acid (PA or 1,2-diacyl-sn-glycerol 3-phosphate). Phosphatidic acid is transported to the mitochondrial outer membrane. Once in, it gets transported into the mitochondrial inner membrane. The phosphatidic acid reacts with cytidine triphosphate through a phosphatidate cytidyltransferase resulting in the release of a CDP-diacylglycerol (CDP-DG). The resulting compound reacts with a glycerol 3-phosphate through a CDP-diacylglycerol-glycerol-3-phosphate 3-phosphatidyltransferase resulting in the release of cytidine monophosphate and phosphatidylglycerophosphate (PGP). PGP reacts with phosphatidylglycerophosphatase GEP4 resulting in the release of phosphatidylglycerol (PG). PG reacts with a CDP-DG through a cardiolipin synthase resulting in the release of CL and cytidine monophosphate. Cardiolipin remodelling begins with the removal of an acyl chain to form 1-monolysocardiolipin (1-MLCL) via the lipase Cld1p. This is followed by the enzyme Taz1p transferring an acyl chain from a phospholipid (e.g. phosphatidylcholine) to reform cardiolipin.

Reactions and transport
1. Hydrogen Ion + Glycerone phosphate + NADPH => NADP + Glycerol 3-phosphate
2. (2E)-Hexadecenoyl-CoA + Glycerol 3-phosphate => Coenzyme A + 1-palmitoylglycerol 3-phosphate; catalyst: Glycerol-3-phosphate O-acyltransferase (GPT2, SCT1)
3. Palmityl-CoA + 1-palmitoylglycerol 3-phosphate => Coenzyme A + PA(10:0/16:1(9Z)); catalyst: oleoyl-CoA: lysophosphatidate acyltransferase (LOA1, ALE1, TGL4, SLC1, TGL5)
4. Transport: PA(10:0/16:1(9Z)) [Mitochondrial Outer Membrane] => PA(10:0/16:1(9Z)) [Inner Membrane]; transporter: Ups1/Mdm35p heterodimer (UPS1, MDM35)
5. Transport: PA(10:0/16:1(9Z)) [Endoplasmic Reticulum] => PA(10:0/16:1(9Z)) [Mitochondrial Outer Membrane]; transporter: ERMES COMPLEX (MMM1, MDM12, MDM10, MDM34)
6. PA(10:0/16:1(9Z)) + Cytidine triphosphate + Hydrogen Ion => CDP-DG(10:0/16:1(9Z)) + Pyrophosphate; catalyst: Phosphatidate cytidylyltransferase (CDS1, TAM41); EC 2.7.7.41
7. CDP-DG(10:0/16:1(9Z)) + Glycerol 3-phosphate => Cytidine monophosphate + PGP(16:0/16:0) + Hydrogen Ion; catalyst: CDP-diacylglycerol--glycerol-3-phosphate 3-phosphatidyltransferase (PGS1); EC 2.7.8.5
8. Water + PGP(16:0/16:0) => PG(16:0/16:0) + Phosphate; catalyst: Phosphatidylglycerophosphatase GEP4, mitochondrial (GEP4); EC 3.1.3.27
9. CDP-DG(18:1(9Z)/26:1(11Z)) + PG(16:0/16:0) => Cytidine monophosphate + CL(10:0/16:1(9Z)/18:1(9Z)/26:1(11Z)) + Hydrogen Ion; catalyst: Cardiolipin synthase (CMP-forming) (CRD1); EC 2.7.8.41
10. CL(10:0/16:1(9Z)/18:1(9Z)/26:1(11Z)) => CL(10:0/16:1(9Z)/18:1(9Z)/26:1(11Z)) (the change is not specified)
11. CL(10:0/16:1(9Z)/18:1(9Z)/26:1(11Z)) => 1-MLCL(0:0/10:0/16:1(9Z)/18:1(9Z)); catalyst: lipase Cldp1 (CENPK1137D_3078)
12. 1-MLCL(0:0/10:0/16:1(9Z)/18:1(9Z)) => 2-MLCL(10:0/16:1(9Z)/18:1(9Z)/0:0)
13. 2-MLCL(10:0/16:1(9Z)/18:1(9Z)/0:0) => 2-MLCL(10:0/16:1(9Z)/18:1(9Z)/0:0) (the change is not specified)
14. 2-MLCL(10:0/16:1(9Z)/18:1(9Z)/0:0) => CL(10:0/16:1(9Z)/18:1(9Z)/26:1(11Z)); catalyst: transacylase Taz1p (CENPK1137D_1833)

Proteins
Glycerol-3-phosphate O-acyltransferase 2 (GPT2, P36148); Glycerol-3-phosphate O-acyltransferase 1 (SCT1, P32784); acyl-CoA:lyso-phospholipid acyltransferase (ALE1, Q08548); Probable 1-acyl-sn-glycerol-3-phosphate acyltransferase (SLC1, P33333); Lipase 4 (TGL4, P36165); Lysophosphatidic acid:oleoyl-CoA acyltransferase 1 (LOA1, Q06508); Lipase 5 (TGL5, Q12043); CDP-diacylglycerol--glycerol-3-phosphate 3-phosphatidyltransferase (PGS1, P25578); Phosphatidate cytidylyltransferase, mitochondrial (TAM41, P53230); Phosphatidylglycerophosphatase GEP4, mitochondrial (GEP4, P38812); Protein UPS1, mitochondrial (UPS1, Q05776); Mitochondrial distribution and morphology protein 34 (MDM34, P53083); Phosphatidate cytidylyltransferase (CDS1, P38221); Mitochondrial distribution and morphology protein 35 (MDM35, O60200); Maintenance of mitochondrial morphology protein 1 (MMM1, P41800); Mitochondrial distribution and morphology protein 10 (MDM10, P18409); Mitochondrial distribution and morphology protein 12 (MDM12, Q92328); Cardiolipin synthase (CMP-forming) (CRD1, Q07560); lipase Cldp1 (CENPK1137D_3078, N1P9W4); transacylase Taz1p (CENPK1137D_1833, N1NWI7)

Metabolites
(2E)-Hexadecenoyl-CoA; 1-MLCL(0:0/10:0/16:1(9Z)/18:1(9Z)); 1-palmitoylglycerol 3-phosphate; 2-MLCL(10:0/16:1(9Z)/18:1(9Z)/0:0); CDP-DG(10:0/16:1(9Z)); CDP-DG(18:1(9Z)/26:1(11Z)); CL(10:0/16:1(9Z)/18:1(9Z)/26:1(11Z)); Coenzyme A; Cytidine monophosphate; Cytidine triphosphate; Glycerol 3-phosphate; Glycerone phosphate; Hydrogen Ion; NADP; NADPH; PA(10:0/16:1(9Z)); PG(16:0/16:0); PGP(16:0/16:0); Palmityl-CoA; Phosphate; Pyrophosphate; Water

References
PMID 8196651, PMID 7961476, PMID 15210723, PMID 7476212, PMID 8789261, PMID 9169874, PMID 11544256, PMID 8196765, PMID 24374639, PMID 7608137, PMID 1332308, PMID 8972579, PMID 8203164

Pathway: Cardiolipin Biosynthesis CL(10:0/16:1(9Z)/18:1(9Z)/26:1(11Z)) (SMP0004758, PW005556)